Cardiolipin Biosynthesis CL(i-14:0/i-15:0/19:0/19:0) (PW598796)

Organism: Bos taurus
Category: Metabolic
Propagated by homology from PW449732

Summary
Cardiolipin (CL) is an important component of the inner mitochondrial membrane where it constitutes about 20% of the total lipid composition. It is essential for the optimal function of numerous enzymes that are involved in mitochondrial energy metabolism (Wikipedia). Cardiolipin biosynthesis occurs mainly in the mitochondria, but there also exists an alternative synthesis route for CDP-diacylglycerol that takes place in the endoplasmic reticulum. This second route may supplement this pathway. All membrane-localized enzymes are coloured dark green in the image. First, dihydroxyacetone phosphate (or glycerone phosphate) from glycolysis is used by the cytosolic enzyme glycerol-3-phosphate dehydrogenase [NAD(+)] to synthesize sn-glycerol 3-phosphate. Second, the mitochondrial outer membrane enzyme glycerol-3-phosphate acyltransferase esterifies an acyl-group to the sn-1 position of sn-glycerol 3-phosphate to form 1-acyl-sn-glycerol 3-phosphate (lysophosphatidic acid or LPA). Third, the enzyme 1-acyl-sn-glycerol-3-phosphate acyltransferase converts LPA into phosphatidic acid (PA or 1,2-diacyl-sn-glycerol 3-phosphate) by esterifying an acyl-group to the sn-2 position of the glycerol backbone. PA is then transferred to the inner mitochondrial membrane to continue cardiolipin synthesis. Fourth, magnesium-dependent phosphatidate cytidylyltransferase catalyzes the conversion of PA into CDP-diacylglycerol. Fifth, CDP-diacylglycerol--glycerol-3-phosphate 3-phosphatidyltransferase synthesizes phosphatidylglycerophosphate (PGP). Sixth, phosphatidylglycerophosphatase and protein-tyrosine phosphatase dephosphorylates PGP to form phosphatidylglycerol (PG). Last, cardiolipin synthase catalyzes the synthesis of cardiolipin by transferring a phosphatidyl group from a second CDP-diacylglycerol to PG. It requires a divalent metal cation cofactor.

Reactions among these elements
1. Dihydroxyacetone phosphate + NADH => Glycerol 3-phosphate + NAD; catalysed by Glycerol-3-phosphate dehydrogenase [NAD(+)], cytoplasmic (GPD1)
2. Isotetradecanoyl-CoA + Glycerol 3-phosphate => Coenzyme A + LysoPA(i-14:0/0:0); catalysed by Glycerol-3-phosphate acyltransferase
3. LysoPA(i-14:0/0:0) + Isopentadecanoyl-CoA => PA(i-14:0/i-15:0) + Coenzyme A; catalysed by 1-Acyl-sn-glycerol-3-phosphate acyltransferase epsilon
4. Cytidine triphosphate + PA(i-14:0/i-15:0) => Pyrophosphate + CDP-DG(i-14:0/i-15:0); catalysed by Phosphatidate cytidylyltransferase 2
5. CDP-DG(i-14:0/i-15:0) + Glycerol 3-phosphate => PGP(i-14:0/i-15:0) + Cytidine monophosphate; catalysed by CDP-diacylglycerol--glycerol-3-phosphate 3-phosphatidyltransferase, mitochondrial

Proteins
Glycerol-3-phosphate dehydrogenase [NAD(+)], cytoplasmic (GPD1, Q5EA88); Glycerol-3-phosphate dehydrogenase [NAD(+)], cytoplasmic (GPD1, Q2HJE6); Phosphatidate cytidylyltransferase 2 (CDS2, A0JNC1); CDP-diacylglycerol--glycerol-3-phosphate 3-phosphatidyltransferase, mitochondrial (PGS1, Q2KJ28); Glycerol-3-phosphate acyltransferase; 1-Acyl-sn-glycerol-3-phosphate acyltransferase epsilon; Phosphatidylglycerophosphatase and protein-tyrosine phosphatase 1; Cardiolipin synthase

Genes in the diagram
GPAM, AGPAT4, PTPMT1, CRLS1

Metabolites
CDP-DG(19:0/19:0); CDP-DG(i-14:0/i-15:0); Coenzyme A; Cytidine monophosphate; Cytidine triphosphate; Dihydroxyacetone phosphate; Glycerol 3-phosphate; Hydrogen Ion; Isopentadecanoyl-CoA; Isotetradecanoyl-CoA; LysoPA(i-14:0/0:0); NAD; NADH; PA(i-14:0/i-15:0); PG(16:0/16:0); PGP(i-14:0/i-15:0); Phosphate; Pyrophosphate; Water